One subsystem of RA4 (SystemsBioinformatics/pub-data), a genome-scale metabolic model of Pseudomonas putida KT2440: 12 reactions and 23 genes.

reaction | equation | compartment | EC | gene rule | PMID
L-lysine,NADPH:oxygen oxidoreductase (6-hydroxylating) | NADPH + Oxygen + L-Lysine + H+ <-> H2O + NADP+ + N6-Hydroxy-L-lysine | system | 1.14.13.59 | PP_3796 | -
Acetyl-CoA:N6-hydroxy-L-lysine 6-acetyltransferase | Acetyl-CoA + N6-Hydroxy-L-lysine <-> CoA + N6-Acetyl-N6-hydroxy-L-lysine | system | 2.3.1.102 | PP_4245 | -
butanoyl-CoA:NAD+ trans-2-oxidoreductase | NAD+ + Butanoyl-CoA <-> NADH + H+ + Crotonoyl-CoA | system | 1.3.1.44 | PP_4635 | -
glutaryl-CoA:electron-transfer flavoprotein 2,3-oxidoreductase (decarboxylating) | Glutaryl-CoA + Electron-transferring flavoprotein <-> CO2 + Crotonoyl-CoA + Reduced electron-transferring flavoprotein | system | 1.3.8.6 | PP_0158 | -
2-Oxoadipate:lipoamde 2-oxidoreductase(decarboxylating and acceptor-succinylating) | 2-Oxoadipate + Enzyme N6-(lipoyl)lysine <-> CO2 + [Dihydrolipoyllysine-residue succinyltransferase] S-glutaryldihydrolipoyllysine | system | 1.2.4.2 | PP_4189 | -
Glutaryl-CoA:dihydrolipoamide S-succinyltransferase | Glutaryl-CoA + Enzyme N6-(dihydrolipoyl)lysine <-> CoA + [Dihydrolipoyllysine-residue succinyltransferase] S-glutaryldihydrolipoyllysine | system | 2.3.1.61 | PP_4188 | -
L-pipecolate:NADP+ 2-oxidoreductase | NADP+ + L-Pipecolate <-> NADPH + H+ + Delta1-Piperideine-2-carboxylate | system | 1.5.1.1, 1.5.1.21 | PP_3591 | -
5-Aminopentanoate:2-oxoglutarate aminotransferase | 2-Oxoglutarate + 5-Aminopentanoate <-> L-Glutamate + 5-Oxopentanoate | system | 2.6.1.48 | PP_0214 or PP_4108 | -
glutarate-semialdehyde:NAD+ oxidoreductase | H2O + NAD+ + 5-Oxopentanoate <-> NADH + H+ + Glutarate | system | 1.2.1.20 | PP_3646 or PP_1948 or PP_0213 or PP_4422 or PP_5372 or PP_2694 or PP_5258 or PP_2488 or PP_0665 | -
4-Trimethylammoniobutanal:NAD+ 1-oxidoreductase; | H2O + NAD+ + 4-Trimethylammoniobutanal -> NADH + H+ + 4-Trimethylammoniobutanoate | system | 1.2.1.3, 1.2.1.47 | PP_2487 or PP_3646 or PP_1948 or PP_0708 or PP_5372 or PP_2694 or PP_5120 or PP_5258 | -
(5S)-5-amino-3-oxohexanoate:acetyl-CoA ethylamine transferase | Acetyl-CoA + (S)-5-Amino-3-oxohexanoic acid -> Acetoacetate + L-3-Aminobutyryl-CoA | system | 2.3.1.247 | PP_0303 | -
Butanoyl-CoA:acetoacetate CoA-transferase | Butanoyl-CoA + Acetoacetate -> Butanoic acid + Acetoacetyl-CoA | system | 2.8.3.9 | PP_3123 | -

Subsystem: Lysine degradation